Phenylalanine metabolism in Alteromonas macleodii
Subsystem of GEM-MIT1002_Prokka_SEED_model (C-CoMP-STC/GEM-mit1002), a genome-scale metabolic model of Alteromonas macleodii. It holds 13 reactions and 20 genes.
The model file names no subsystems; reactions are grouped by the subsystem or pathway that their identifiers have in BiGG, VMH, KEGG or MetaCyc, so a group may be only a fragment of its pathway.

1. acetaldehyde:NAD+ oxidoreductase (CoA-acetylating) (rxn00171_c0), EC 1.2.1.10
   NAD + CoA + Acetaldehyde <-> NADH + Acetyl-CoA + H+  (cytosol_0)
   Genes: MIT1002_02098

2. Succinyl-CoA:acetyl-CoA C-acyltransferase (rxn00598_c0), EC 2.3.1.-, 2.3.1.16, 2.3.1.174
   Acetyl-CoA + 5 H+ + Succinyl-CoA -> CoA + 3-Oxoadipyl-CoA  (cytosol_0)
   Genes: MIT1002_01751 or MIT1002_01286 or MIT1002_00574

3. 3-oxo-5,6-dehydrosuberyl-CoA thiolase (rxn16680_c0), EC 2.3.1.16
   CoA + (5Z)-7-carboxy-3-oxohept-5-enoyl-CoA <-> Acetyl-CoA + 5-Carboxy-2-pentenoyl-CoA  (cytosol_0)
   Genes: MIT1002_01751 or MIT1002_01286 or MIT1002_00574

4. (3S)-3-hydroxyacyl-CoA hydro-lyase (rxn04751_c0), EC 4.2.1.17
   H2O + 5-Carboxy-2-pentenoyl-CoA <-> H+ + (3S)-3-Hydroxyadipyl-CoA  (cytosol_0)
   Genes: MIT1002_01759 or MIT1002_02905

5. 2E 3 cis 5 6 dihydroxycyclohexa 1 3 dien 1 ylprop 2 enoate NAD plus oxidoreductase (rxn04600_c0), EC 1.3.1.87
   NAD + cis-3-(3-Carboxyethenyl)-3,5-cyclohexadiene-1,2-diol <-> NADH + H+ + 2,3-dihydroxicinnamic acid  (cytosol_0)
   Genes: MIT1002_02938 or MIT1002_03299

6. L Phenylalanine tetrahydrobiopterin oxygen oxidoreductase 4 hydroxylating (rxn01315_c0), EC 1.14.16.1
   O2 + L-Phenylalanine + Tetrahydrobiopterin -> H2O + L-Tyrosine + Dihydrobiopterin  (cytosol_0)
   Genes: MIT1002_01146

7. 3 cis 5 6 dihydroxycyclohexa 1 3 dien 1 ylpropanoate NAD plus oxidoreductase (rxn04599_c0), EC 1.3.1.87
   NAD + cis-3-(3-carboxyethyl)-3,5-cyclohexadiene-1,2-diol <-> NADH + H+ + 2,3-Dihydroxyphenylpropanoate  (cytosol_0)
   Genes: MIT1002_02938 or MIT1002_03299

8. D-Phenylalanine:2-oxoglutarate aminotransferase (rxn01156_c0), EC 2.6.1.21
   2-Oxoglutarate + D-Phenylalanine <-> Phenylpyruvate + D-Glutamate  (cytosol_0)
   Genes: MIT1002_02295

9. Phenylpyruvate:oxygen oxidoreductase (hydroxylating,decarboxylating) (rxn00999_c0), EC 1.13.11.27
   O2 + Phenylpyruvate -> CO2 + 2-Hydroxyphenylacetate  (cytosol_0)
   Genes: MIT1002_01553

10. L-Phenylalanine:2-oxoglutarate aminotransferase (rxn00493_c0), EC 2.6.1.1, 2.6.1.5, 2.6.1.57
   2-Oxoglutarate + L-Phenylalanine <-> L-Glutamate + Phenylpyruvate  (cytosol_0)
   Genes: MIT1002_03353 or MIT1002_02346 or MIT1002_02269 or MIT1002_02634

11. Phenylethylalcohol:NAD+ oxidoreductase (rxn01902_c0), EC 1.1.1.1, 1.1.1.90
   NAD + 2-phenylethanol <-> NADH + H+ + alpha-Tolualdehyde  (cytosol_0)
   Genes: MIT1002_00636 or MIT1002_02315 or MIT1002_03255

12. 4 hydroxy 2 oxopentanoate pyruvate lyase acetaldehyde forming (rxn00540_c0), EC 4.1.3.39
   Pyruvate + Acetaldehyde <-> 4-Hydroxy-2-oxovalerate  (cytosol_0)
   Genes: MIT1002_02099

13. L-Phenylalanine:oxygen 2-oxidoreductase (decarboxylating) (rxn00489_c0), EC 1.11.1.21, 1.11.1.7, 1.13.12.9
   O2 + L-Phenylalanine -> H2O + CO2 + 2-Phenylacetamide  (cytosol_0)
   Genes: MIT1002_03345

Genes: MIT1002_02098, MIT1002_02938, MIT1002_03299, MIT1002_01553, MIT1002_01146, MIT1002_02295, MIT1002_00636, MIT1002_02315, MIT1002_03255, MIT1002_02099, MIT1002_03345, MIT1002_01751, MIT1002_01286, MIT1002_00574, MIT1002_01759, MIT1002_02905, MIT1002_03353, MIT1002_02346, MIT1002_02269, MIT1002_02634